Phenylalanine, tyrosine and tryptophan biosynthesis in Saccharomyces cerevisiae S288C
Subsystem of The Consensus Genome-Scale Metabolic Model of Yeast (hongzhonglu/digital_cell_course), a genome-scale metabolic model of Saccharomyces cerevisiae S288C. It holds 18 reactions and 13 genes.

1. 2-deoxy-D-arabino-heptulosonate 7-phosphate synthetase (r_0020), EC 2.5.1.54
   D-erythrose 4-phosphate + H2O + phosphoenolpyruvate → 7-phospho-2-dehydro-3-deoxy-D-arabino-heptonic acid + phosphate  (mitochondrion)
   Genes: ARO3 [YDR035W] or ARO4 [YBR249C]

2. 3-deoxy-D-arabino-heptulosonate 7-phosphate synthetase (r_0042), EC 2.5.1.54
   D-erythrose 4-phosphate + H2O + phosphoenolpyruvate → 7-phospho-2-dehydro-3-deoxy-D-arabino-heptonic acid + phosphate  (cytoplasm)
   Genes: ARO4 [YBR249C] or ARO3 [YDR035W]
   Evidence: PMID 2880280

3. 3-dehydroquinate synthase (r_0040), EC 1.1.1.25, 2.5.1.19, 2.7.1.71, 4.2.1.10, 4.2.3.4
   7-phospho-2-dehydro-3-deoxy-D-arabino-heptonic acid → 3-dehydroquinate + phosphate  (cytoplasm)
   Genes: ARO1 [YDR127W]
   Evidence: PMID 6355828

4. 3-dehydroquinate dehydratase (r_0039), EC 1.1.1.25, 2.5.1.19, 2.7.1.71, 4.2.1.10, 4.2.3.4
   3-dehydroquinate → 3-dehydroshikimate + H2O  (cytoplasm)
   Genes: ARO1 [YDR127W]

5. shikimate dehydrogenase (r_0996), EC 1.1.1.25, 2.5.1.19, 2.7.1.71, 4.2.1.10, 4.2.3.4
   3-dehydroshikimate + H+ + NADPH → NADP(+) + shikimate  (cytoplasm)
   Genes: ARO1 [YDR127W]
   Evidence: PMID 6355828

6. prephenate dehydrogenase (NADP) (r_0939), EC 1.3.1.13
   NADP(+) + prephenate → 3-(4-hydroxyphenyl)pyruvate + CO2 + NADPH  (cytoplasm)
   Genes: TYR1 [YBR166C]
   Evidence: PMID 2697638

7. shikimate kinase (r_0997), EC 1.1.1.25, 2.5.1.19, 2.7.1.71, 4.2.1.10, 4.2.3.4
   ATP + shikimate → 3-phosphoshikimic acid + ADP + H+  (cytoplasm)
   Genes: ARO1 [YDR127W]
   Evidence: PMID 6355828

8. 3-phosphoshikimate 1-carboxyvinyltransferase (r_0065), EC 1.1.1.25, 2.5.1.19, 2.7.1.71, 4.2.1.10, 4.2.3.4
   3-phosphoshikimic acid + phosphoenolpyruvate → 5-O-(1-carboxyvinyl)-3-phosphoshikimic acid + phosphate  (cytoplasm)
   Genes: ARO1 [YDR127W]
   Evidence: PMID 6355828

9. chorismate synthase (r_0279), EC 4.2.3.5
   5-O-(1-carboxyvinyl)-3-phosphoshikimic acid → chorismate + phosphate  (cytoplasm)
   Genes: ARO2 [YGL148W]
   Evidence: PMID 8971708

10. anthranilate synthase (r_0203), EC 4.1.3.27
   chorismate + L-glutamine → anthranilate + H+ + L-glutamate + pyruvate  (cytoplasm)
   Genes: TRP2 [YER090W] and TRP3 [YKL211C]
   Evidence: PMID 8001582

11. anthranilate phosphoribosyltransferase (r_0202), EC 2.4.2.18
   anthranilate + PRPP → diphosphate + N-(5-phospho-beta-D-ribosyl)anthranilate  (cytoplasm)
   Genes: TRP4 [YDR354W]

12. phosphoribosylanthranilate isomerase (r_0913), EC 5.3.1.24
   N-(5-phospho-beta-D-ribosyl)anthranilate → 1-(2-carboxyphenylamino)-1-deoxy-D-ribulose 5-phosphate  (cytoplasm)
   Genes: TRP1 [YDR007W]
   Evidence: PMID 348687

13. indole-3-glycerol-phosphate synthase (r_0566), EC 4.1.1.48, 4.1.3.27
   1-(2-carboxyphenylamino)-1-deoxy-D-ribulose 5-phosphate + H+ → 1-C-(indol-3-yl)glycerol 3-phosphate + CO2 + H2O  (cytoplasm)
   Genes: TRP3 [YKL211C]
   Evidence: PMID 6323449

14. tryptophan synthase (indoleglycerol phosphate) (r_1055), EC 4.2.1.20
   1-C-(indol-3-yl)glycerol 3-phosphate + L-serine → glyceraldehyde 3-phosphate + H2O + L-tryptophan  (cytoplasm)
   Genes: TRP5 [YGL026C]
   Evidence: PMID 6342605

15. tryptophan transaminase (r_1056), EC 2.6.1.39, 2.6.1.57
   2-oxoglutarate + L-tryptophan → indole-3-pyruvate + L-glutamate  (cytoplasm)
   Genes: ARO8 [YGL202W]
   Evidence: PMID 9491082, 9491083

16. phenylalanine transaminase (r_0851), EC 2.6.1.39, 2.6.1.57
   2-oxoglutarate + L-phenylalanine ⇌ keto-phenylpyruvate + L-glutamate  (cytoplasm)
   Genes: ARO8 [YGL202W]
   Evidence: PMID 9491082, 9491083
   Note: MetaNetX ID curated (PR #220)

17. chorismate mutase (r_0278), EC 5.4.99.5
   chorismate → prephenate  (cytoplasm)
   Genes: ARO7 [YPR060C]
   Evidence: PMID 3027508

18. prephenate dehydratase (r_0938), EC 4.2.1.51
   H+ + prephenate → CO2 + H2O + keto-phenylpyruvate  (cytoplasm)
   Genes: PHA2 [YNL316C]
   Evidence: PMID 7502583
   Note: MetaNetX ID curated (PR #220)